target_model_Cluster23_nrps_t1pks_lantipeptide (kaist-sbml/gem): Cell Envelope Biosynthesis (part 1 of 2)
Organism: an organism or community that the file does not name
229 reactions and 61 genes.

- H+ + NADPH + Acetoacetyl-ACP ⇌ (3R)-3-Hydroxyacyl-[acyl-carrier protein] + NADP+ in the cytoplasm. 3-oxoacyl-[acyl-carrier-protein] reductase (n-C4:0) (EC 1.1.1.100), encoded by XNR_RS25880 or XNR_RS10170 or XNR_RS04510 or XNR_RS04960 or XNR_RS25470 or XNR_RS04475 or XNR_RS27235 or XNR_RS24800 or XNR_RS04485 or XNR_RS10170 or XNR_RS17750 or XNR_RS01765 or XNR_RS22095 or XNR_RS04475 or XNR_RS27235 or XNR_RS24800 or XNR_RS04485 or XNR_RS24710 or XNR_RS29300 or XNR_RS29155 or XNR_RS22095 or XNR_RS27235.
- H+ + Propionyl-ACP (n-C3:0ACP) + Malonyl-[acyl-carrier protein] → 3-Oxopentanoyl-[acyl-carrier protein] + CO2 + acyl carrier protein in the cytoplasm. 3-oxoacyl-[acyl-carrier-protein] synthase (n-C5:0), encoded by XNR_RS22340 or XNR_RS00995 or XNR_RS22340.
- H+ + 3-Oxopentanoyl-[acyl-carrier protein] + NADPH ⇌ (R)-3-Hydroxypentanoyl-[acyl-carrier protein] + NADP+ in the cytoplasm. 3-oxoacyl-[acyl-carrier-protein] reductase (n-C5:0), encoded by XNR_RS25880 or XNR_RS10170 or XNR_RS04510 or XNR_RS04960 or XNR_RS25470 or XNR_RS04475 or XNR_RS27235 or XNR_RS24800 or XNR_RS04485 or XNR_RS10170 or XNR_RS17750 or XNR_RS01765 or XNR_RS22095 or XNR_RS04475 or XNR_RS27235 or XNR_RS24800 or XNR_RS04485 or XNR_RS24710 or XNR_RS29300 or XNR_RS29155 or XNR_RS22095 or XNR_RS27235.
- (R)-3-Hydroxypentanoyl-[acyl-carrier protein] → trans-pent-2-enoyl-[acyl-carrier protein] + H2O in the cytoplasm. 3-hydroxyacyl-[acyl-carrier-protein] dehydratase (n-C5:0), no gene assigned.
- trans-pent-2-enoyl-[acyl-carrier protein] + NADH + H+ → NAD+ + Pentanoyl-ACP (n-C5:0ACP) in the cytoplasm. enoyl-[acyl-carrier-protein] reductase (NADH) (n-C5:0), encoded by XNR_RS24805.
- H+ + Pentanoyl-ACP (n-C5:0ACP) + Malonyl-[acyl-carrier protein] → 3-Oxoheptanoyl-[acyl-carrier protein] + acyl carrier protein + CO2 in the cytoplasm. 3-oxoacyl-[acyl-carrier-protein] synthase (n-C7:0), encoded by XNR_RS22340 or XNR_RS00995 or XNR_RS22340.
- H+ + NADPH + 3-Oxoheptanoyl-[acyl-carrier protein] ⇌ (R)-3-Hydroxyheptanoyl-[acyl-carrier protein] + NADP+ in the cytoplasm. 3-oxoacyl-[acyl-carrier-protein] reductase (n-C7:0), encoded by XNR_RS25880 or XNR_RS10170 or XNR_RS04510 or XNR_RS04960 or XNR_RS25470 or XNR_RS04475 or XNR_RS27235 or XNR_RS24800 or XNR_RS04485 or XNR_RS10170 or XNR_RS17750 or XNR_RS01765 or XNR_RS22095 or XNR_RS04475 or XNR_RS27235 or XNR_RS24800 or XNR_RS04485 or XNR_RS24710 or XNR_RS29300 or XNR_RS29155 or XNR_RS22095 or XNR_RS27235.
- (R)-3-Hydroxyheptanoyl-[acyl-carrier protein] → trans-hep-2-enoyl-[acyl-carrier protein] + H2O in the cytoplasm. 3-hydroxyacyl-[acyl-carrier-protein] dehydratase (n-C7:0), no gene assigned.
- trans-hep-2-enoyl-[acyl-carrier protein] + NADH + H+ → NAD+ + Heptanoyl-ACP (n-C7:0ACP) in the cytoplasm. enoyl-[acyl-carrier-protein] reductase (NADH) (n-C7:0), encoded by XNR_RS24805.
- Heptanoyl-ACP (n-C7:0ACP) + H+ + Malonyl-[acyl-carrier protein] → 3-Oxononanoyl-[acyl-carrier protein] + CO2 + acyl carrier protein in the cytoplasm. 3-oxoacyl-[acyl-carrier-protein] synthase (n-C9:0), encoded by XNR_RS22340 or XNR_RS00995 or XNR_RS22340.
- H+ + NADPH + 3-Oxononanoyl-[acyl-carrier protein] ⇌ NADP+ + (R)-3-Hydroxynonanoyl-[acyl-carrier protein] in the cytoplasm. 3-oxoacyl-[acyl-carrier-protein] reductase (n-C9:0), encoded by XNR_RS25880 or XNR_RS10170 or XNR_RS04510 or XNR_RS04960 or XNR_RS25470 or XNR_RS04475 or XNR_RS27235 or XNR_RS24800 or XNR_RS04485 or XNR_RS10170 or XNR_RS17750 or XNR_RS01765 or XNR_RS22095 or XNR_RS04475 or XNR_RS27235 or XNR_RS24800 or XNR_RS04485 or XNR_RS24710 or XNR_RS29300 or XNR_RS29155 or XNR_RS22095 or XNR_RS27235.
- (R)-3-Hydroxynonanoyl-[acyl-carrier protein] → H2O + trans-non-2-enoyl-[acyl-carrier protein] in the cytoplasm. 3-hydroxyacyl-[acyl-carrier-protein] dehydratase (n-C9:0), no gene assigned.
- NADH + trans-non-2-enoyl-[acyl-carrier protein] + H+ → Nonanoyl-ACP (n-C9:0ACP) + NAD+ in the cytoplasm. enoyl-[acyl-carrier-protein] reductase (NADH) (n-C9:0), encoded by XNR_RS24805.
- Nonanoyl-ACP (n-C9:0ACP) + H+ + Malonyl-[acyl-carrier protein] → CO2 + 3-Oxoundecanoyl-[acyl-carrier protein] + acyl carrier protein in the cytoplasm. 3-oxoacyl-[acyl-carrier-protein] synthase (n-C11:0), encoded by XNR_RS22340 or XNR_RS00995 or XNR_RS22340.
- H+ + 3-Oxoundecanoyl-[acyl-carrier protein] + NADPH ⇌ (R)-3-Hydroxyundecanoyl-[acyl-carrier protein] + NADP+ in the cytoplasm. 3-oxoacyl-[acyl-carrier-protein] reductase (n-C11:0), encoded by XNR_RS25880 or XNR_RS10170 or XNR_RS04510 or XNR_RS04960 or XNR_RS25470 or XNR_RS04475 or XNR_RS27235 or XNR_RS24800 or XNR_RS04485 or XNR_RS10170 or XNR_RS17750 or XNR_RS01765 or XNR_RS22095 or XNR_RS04475 or XNR_RS27235 or XNR_RS24800 or XNR_RS04485 or XNR_RS24710 or XNR_RS29300 or XNR_RS29155 or XNR_RS22095 or XNR_RS27235.
- (R)-3-Hydroxyundecanoyl-[acyl-carrier protein] → trans-undec-2-enoyl-[acyl-carrier protein] + H2O in the cytoplasm. 3-hydroxyacyl-[acyl-carrier-protein] dehydratase (n-C11:0), no gene assigned.
- H+ + NADH + trans-undec-2-enoyl-[acyl-carrier protein] → Undecanoyl-ACP (n-C11:0ACP) + NAD+ in the cytoplasm. enoyl-[acyl-carrier-protein] reductase (NADH) (n-C11:0), encoded by XNR_RS24805.
- Undecanoyl-ACP (n-C11:0ACP) + H+ + Malonyl-[acyl-carrier protein] → CO2 + 3-Oxotridecanoyl-[acyl-carrier protein] + acyl carrier protein in the cytoplasm. 3-oxoacyl-[acyl-carrier-protein] synthase (n-C13:0), encoded by XNR_RS22340 or XNR_RS00995 or XNR_RS22340.
- H+ + 3-Oxotridecanoyl-[acyl-carrier protein] + NADPH ⇌ (R)-3-Hydroxytridecanoyl-[acyl-carrier protein] + NADP+ in the cytoplasm. 3-oxoacyl-[acyl-carrier-protein] reductase (n-C13:0), encoded by XNR_RS25880 or XNR_RS10170 or XNR_RS04510 or XNR_RS04960 or XNR_RS25470 or XNR_RS04475 or XNR_RS27235 or XNR_RS24800 or XNR_RS04485 or XNR_RS10170 or XNR_RS17750 or XNR_RS01765 or XNR_RS22095 or XNR_RS04475 or XNR_RS27235 or XNR_RS24800 or XNR_RS04485 or XNR_RS24710 or XNR_RS29300 or XNR_RS29155 or XNR_RS22095 or XNR_RS27235.
- (R)-3-Hydroxytridecanoyl-[acyl-carrier protein] → H2O + trans-tridec-2-enoyl-[acyl-carrier protein] in the cytoplasm. 3-hydroxyacyl-[acyl-carrier-protein] dehydratase (n-C13:0), no gene assigned.
- H+ + NADH + trans-tridec-2-enoyl-[acyl-carrier protein] → NAD+ + Tridecanoyl-ACP (n-C13:0ACP) in the cytoplasm. enoyl-[acyl-carrier-protein] reductase (NADH) (n-C13:0), encoded by XNR_RS24805.
- Tridecanoyl-ACP (n-C13:0ACP) + H+ + Malonyl-[acyl-carrier protein] → 3-Oxopentadecanoyl-[acyl-carrier protein] + CO2 + acyl carrier protein in the cytoplasm. 3-oxoacyl-[acyl-carrier-protein] synthase (n-C15:0), encoded by XNR_RS22340 or XNR_RS00995 or XNR_RS22340.
- 3-Oxopentadecanoyl-[acyl-carrier protein] + H+ + NADPH ⇌ (R)-3-Hydroxypentadecanoyl-[acyl-carrier protein] + NADP+ in the cytoplasm. 3-oxoacyl-[acyl-carrier-protein] reductase (n-C15:0), encoded by XNR_RS25880 or XNR_RS10170 or XNR_RS04510 or XNR_RS04960 or XNR_RS25470 or XNR_RS04475 or XNR_RS27235 or XNR_RS24800 or XNR_RS04485 or XNR_RS10170 or XNR_RS17750 or XNR_RS01765 or XNR_RS22095 or XNR_RS04475 or XNR_RS27235 or XNR_RS24800 or XNR_RS04485 or XNR_RS24710 or XNR_RS29300 or XNR_RS29155 or XNR_RS22095 or XNR_RS27235.
- (R)-3-Hydroxypentadecanoyl-[acyl-carrier protein] → trans-pentadec-2-enoyl-[acyl-carrier protein] + H2O in the cytoplasm. 3-hydroxyacyl-[acyl-carrier-protein] dehydratase (n-C15:0), no gene assigned.
- trans-pentadec-2-enoyl-[acyl-carrier protein] + NADH + H+ → Pentadecanoyl-ACP (n-C15:0ACP) + NAD+ in the cytoplasm. enoyl-[acyl-carrier-protein] reductase (NADH) (n-C15:0), encoded by XNR_RS24805.
- H+ + Pentadecanoyl-ACP (n-C15:0ACP) + Malonyl-[acyl-carrier protein] → 3-Oxoheptadecanoyl-[acyl-carrier protein] + CO2 + acyl carrier protein in the cytoplasm. 3-oxoacyl-[acyl-carrier-protein] synthase (n-C17:0), encoded by XNR_RS22340 or XNR_RS00995 or XNR_RS22340.
- H+ + NADPH + 3-Oxoheptadecanoyl-[acyl-carrier protein] ⇌ (R)-3-Hydroxyheptadecanoyl-[acyl-carrier protein] + NADP+ in the cytoplasm. 3-oxoacyl-[acyl-carrier-protein] reductase (n-C17:0), encoded by XNR_RS25880 or XNR_RS10170 or XNR_RS04510 or XNR_RS04960 or XNR_RS25470 or XNR_RS04475 or XNR_RS27235 or XNR_RS24800 or XNR_RS04485 or XNR_RS10170 or XNR_RS17750 or XNR_RS01765 or XNR_RS22095 or XNR_RS04475 or XNR_RS27235 or XNR_RS24800 or XNR_RS04485 or XNR_RS24710 or XNR_RS29300 or XNR_RS29155 or XNR_RS22095 or XNR_RS27235.
- H+ + NADPH + trans-pentadec-2-enoyl-[acyl-carrier protein] → Pentadecanoyl-ACP (n-C15:0ACP) + NADP+ in the cytoplasm. enoyl-[acyl-carrier-protein] reductase (NADPH) (n-C15:0), encoded by XNR_RS24805.
- H+ + NADPH + trans-tridec-2-enoyl-[acyl-carrier protein] → Tridecanoyl-ACP (n-C13:0ACP) + NADP+ in the cytoplasm. enoyl-[acyl-carrier-protein] reductase (NADPH) (n-C13:0), encoded by XNR_RS24805.
- NADPH + trans-undec-2-enoyl-[acyl-carrier protein] + H+ → Undecanoyl-ACP (n-C11:0ACP) + NADP+ in the cytoplasm. enoyl-[acyl-carrier-protein] reductase (NADPH) (n-C11:0), encoded by XNR_RS24805.
- H+ + NADPH + trans-non-2-enoyl-[acyl-carrier protein] → Nonanoyl-ACP (n-C9:0ACP) + NADP+ in the cytoplasm. enoyl-[acyl-carrier-protein] reductase (NADPH) (n-C9:0), encoded by XNR_RS24805.
- trans-hep-2-enoyl-[acyl-carrier protein] + NADPH + H+ → Heptanoyl-ACP (n-C7:0ACP) + NADP+ in the cytoplasm. enoyl-[acyl-carrier-protein] reductase (NADPH) (n-C7:0), encoded by XNR_RS24805.
- trans-pent-2-enoyl-[acyl-carrier protein] + H+ + NADPH → NADP+ + Pentanoyl-ACP (n-C5:0ACP) in the cytoplasm. enoyl-[acyl-carrier-protein] reductase (NADPH) (n-C5:0), encoded by XNR_RS24805.
- Ante-isovaleryl-ACP (ante-iso-C5:0ACP) + H+ + Malonyl-[acyl-carrier protein] → 3-Oxoante-isoheptanoyl-[acyl-carrier protein] + CO2 + acyl carrier protein in the cytoplasm. 3-oxoacyl-[acyl-carrier-protein] synthase (ante-iso-C7:0), encoded by XNR_RS22340 or XNR_RS00995 or XNR_RS22340.
- 3-Oxoante-isoheptanoyl-[acyl-carrier protein] + NADPH + H+ ⇌ (R)-3-Hydroxyante-isoheptanoyl-[acyl-carrier protein] + NADP+ in the cytoplasm. 3-oxoacyl-[acyl-carrier-protein] reductase (ante-iso-C7:0), encoded by XNR_RS25880 or XNR_RS10170 or XNR_RS04510 or XNR_RS04960 or XNR_RS25470 or XNR_RS04475 or XNR_RS27235 or XNR_RS24800 or XNR_RS04485 or XNR_RS10170 or XNR_RS17750 or XNR_RS01765 or XNR_RS22095 or XNR_RS04475 or XNR_RS27235 or XNR_RS24800 or XNR_RS04485 or XNR_RS24710 or XNR_RS29300 or XNR_RS29155 or XNR_RS22095 or XNR_RS27235.
- (R)-3-Hydroxyante-isoheptanoyl-[acyl-carrier protein] → H2O + trans-ante-isohep-2-enoyl-[acyl-carrier protein] in the cytoplasm. 3-hydroxyacyl-[acyl-carrier-protein] dehydratase (ante-iso-C7:0), no gene assigned.
- H+ + NADH + trans-ante-isohep-2-enoyl-[acyl-carrier protein] → Ante-isoheptanoyl-ACP (ante-iso-C7:0ACP) + NAD+ in the cytoplasm. enoyl-[acyl-carrier-protein] reductase (NADH) (ante-iso-C7:0), encoded by XNR_RS24805.
- H+ + Malonyl-[acyl-carrier protein] + Ante-isoheptanoyl-ACP (ante-iso-C7:0ACP) → 3-Oxoante-isononanoyl-[acyl-carrier protein] + acyl carrier protein + CO2 in the cytoplasm. 3-oxoacyl-[acyl-carrier-protein] synthase (ante-iso-C9:0), encoded by XNR_RS22340 or XNR_RS00995 or XNR_RS22340.
- H+ + NADPH + 3-Oxoante-isononanoyl-[acyl-carrier protein] ⇌ (R)-3-Hydroxyante-isononanoyl-[acyl-carrier protein] + NADP+ in the cytoplasm. 3-oxoacyl-[acyl-carrier-protein] reductase (ante-iso-C9:0), encoded by XNR_RS25880 or XNR_RS10170 or XNR_RS04510 or XNR_RS04960 or XNR_RS25470 or XNR_RS04475 or XNR_RS27235 or XNR_RS24800 or XNR_RS04485 or XNR_RS10170 or XNR_RS17750 or XNR_RS01765 or XNR_RS22095 or XNR_RS04475 or XNR_RS27235 or XNR_RS24800 or XNR_RS04485 or XNR_RS24710 or XNR_RS29300 or XNR_RS29155 or XNR_RS22095 or XNR_RS27235.
- (R)-3-Hydroxyante-isononanoyl-[acyl-carrier protein] → trans-ante-isonon-2-enoyl-[acyl-carrier protein] + H2O in the cytoplasm. 3-hydroxyacyl-[acyl-carrier-protein] dehydratase (ante-iso-C9:0), no gene assigned.
- H+ + trans-ante-isonon-2-enoyl-[acyl-carrier protein] + NADH → NAD+ + Ante-isononanoyl-ACP (ante-iso-C9:0ACP) in the cytoplasm. enoyl-[acyl-carrier-protein] reductase (NADH) (ante-iso-C9:0), encoded by XNR_RS24805.
- Ante-isononanoyl-ACP (ante-iso-C9:0ACP) + H+ + Malonyl-[acyl-carrier protein] → 3-Oxoante-isoundecanoyl-[acyl-carrier protein] + CO2 + acyl carrier protein in the cytoplasm. 3-oxoacyl-[acyl-carrier-protein] synthase (ante-iso-C11:0), encoded by XNR_RS22340 or XNR_RS00995 or XNR_RS22340.
- H+ + NADPH + 3-Oxoante-isoundecanoyl-[acyl-carrier protein] ⇌ (R)-3-Hydroxyante-isoundecanoyl-[acyl-carrier protein] + NADP+ in the cytoplasm. 3-oxoacyl-[acyl-carrier-protein] reductase (ante-iso-C11:0), encoded by XNR_RS25880 or XNR_RS10170 or XNR_RS04510 or XNR_RS04960 or XNR_RS25470 or XNR_RS04475 or XNR_RS27235 or XNR_RS24800 or XNR_RS04485 or XNR_RS10170 or XNR_RS17750 or XNR_RS01765 or XNR_RS22095 or XNR_RS04475 or XNR_RS27235 or XNR_RS24800 or XNR_RS04485 or XNR_RS24710 or XNR_RS29300 or XNR_RS29155 or XNR_RS22095 or XNR_RS27235.
- (R)-3-Hydroxyante-isoundecanoyl-[acyl-carrier protein] → trans-ante-isoundec-2-enoyl-[acyl-carrier protein] + H2O in the cytoplasm. 3-hydroxyacyl-[acyl-carrier-protein] dehydratase (ante-iso-C11:0), no gene assigned.
- H+ + trans-ante-isoundec-2-enoyl-[acyl-carrier protein] + NADH → Ante-isoundecanoyl-ACP (ante-iso-C11:0ACP) + NAD+ in the cytoplasm. enoyl-[acyl-carrier-protein] reductase (NADH) (ante-iso-C11:0), encoded by XNR_RS24805.
- Ante-isoundecanoyl-ACP (ante-iso-C11:0ACP) + H+ + Malonyl-[acyl-carrier protein] → CO2 + acyl carrier protein + 3-Oxoante-isotridecanoyl-[acyl-carrier protein] in the cytoplasm. 3-oxoacyl-[acyl-carrier-protein] synthase (ante-iso-C13:0), encoded by XNR_RS22340 or XNR_RS00995 or XNR_RS22340.
- H+ + 3-Oxoante-isotridecanoyl-[acyl-carrier protein] + NADPH ⇌ NADP+ + (R)-3-Hydroxyante-isotridecanoyl-[acyl-carrier protein] in the cytoplasm. 3-oxoacyl-[acyl-carrier-protein] reductase (ante-iso-C13:0), encoded by XNR_RS25880 or XNR_RS10170 or XNR_RS04510 or XNR_RS04960 or XNR_RS25470 or XNR_RS04475 or XNR_RS27235 or XNR_RS24800 or XNR_RS04485 or XNR_RS10170 or XNR_RS17750 or XNR_RS01765 or XNR_RS22095 or XNR_RS04475 or XNR_RS27235 or XNR_RS24800 or XNR_RS04485 or XNR_RS24710 or XNR_RS29300 or XNR_RS29155 or XNR_RS22095 or XNR_RS27235.
- (R)-3-Hydroxyante-isotridecanoyl-[acyl-carrier protein] → trans-ante-isotridec-2-enoyl-[acyl-carrier protein] + H2O in the cytoplasm. 3-hydroxyacyl-[acyl-carrier-protein] dehydratase (ante-iso-C13:0), no gene assigned.
- H+ + NADH + trans-ante-isotridec-2-enoyl-[acyl-carrier protein] → NAD+ + Ante-isotridecanoyl-ACP (ante-iso-C13:0ACP) in the cytoplasm. enoyl-[acyl-carrier-protein] reductase (NADH) (ante-iso-C13:0), encoded by XNR_RS24805.
- H+ + Malonyl-[acyl-carrier protein] + Ante-isotridecanoyl-ACP (ante-iso-C13:0ACP) → 3-Oxoante-isopentadecanoyl-[acyl-carrier protein] + acyl carrier protein + CO2 in the cytoplasm. 3-oxoacyl-[acyl-carrier-protein] synthase (ante-iso-C15:0), encoded by XNR_RS22340 or XNR_RS00995 or XNR_RS22340.
- 3-Oxoante-isopentadecanoyl-[acyl-carrier protein] + NADPH + H+ ⇌ NADP+ + (R)-3-Hydroxyante-isopentadecanoyl-[acyl-carrier protein] in the cytoplasm. 3-oxoacyl-[acyl-carrier-protein] reductase (ante-iso-C15:0), encoded by XNR_RS25880 or XNR_RS10170 or XNR_RS04510 or XNR_RS04960 or XNR_RS25470 or XNR_RS04475 or XNR_RS27235 or XNR_RS24800 or XNR_RS04485 or XNR_RS10170 or XNR_RS17750 or XNR_RS01765 or XNR_RS22095 or XNR_RS04475 or XNR_RS27235 or XNR_RS24800 or XNR_RS04485 or XNR_RS24710 or XNR_RS29300 or XNR_RS29155 or XNR_RS22095 or XNR_RS27235.
- (R)-3-Hydroxyante-isopentadecanoyl-[acyl-carrier protein] → trans-ante-isopentadec-2-enoyl-[acyl-carrier protein] + H2O in the cytoplasm. 3-hydroxyacyl-[acyl-carrier-protein] dehydratase (ante-iso-C15:0), no gene assigned.
- H+ + NADH + trans-ante-isopentadec-2-enoyl-[acyl-carrier protein] → Ante-isopentadecanoyl-ACP (ante-iso-C15:0ACP) + NAD+ in the cytoplasm. enoyl-[acyl-carrier-protein] reductase (NADH) (ante-iso-C15:0), encoded by XNR_RS24805.
- Ante-isopentadecanoyl-ACP (ante-iso-C15:0ACP) + H+ + Malonyl-[acyl-carrier protein] → 3-Oxoante-isoheptadecanoyl-[acyl-carrier protein] + acyl carrier protein + CO2 in the cytoplasm. 3-oxoacyl-[acyl-carrier-protein] synthase (ante-iso-C17:0), encoded by XNR_RS22340 or XNR_RS00995 or XNR_RS22340.
- 3-Oxoante-isoheptadecanoyl-[acyl-carrier protein] + H+ + NADPH ⇌ (R)-3-Hydroxyante-isoheptadecanoyl-[acyl-carrier protein] + NADP+ in the cytoplasm. 3-oxoacyl-[acyl-carrier-protein] reductase (ante-iso-C17:0), encoded by XNR_RS25880 or XNR_RS10170 or XNR_RS04510 or XNR_RS04960 or XNR_RS25470 or XNR_RS04475 or XNR_RS27235 or XNR_RS24800 or XNR_RS04485 or XNR_RS10170 or XNR_RS17750 or XNR_RS01765 or XNR_RS22095 or XNR_RS04475 or XNR_RS27235 or XNR_RS24800 or XNR_RS04485 or XNR_RS24710 or XNR_RS29300 or XNR_RS29155 or XNR_RS22095 or XNR_RS27235.
- (R)-3-Hydroxyante-isoheptadecanoyl-[acyl-carrier protein] → H2O + trans-ante-isoheptadec-2-enoyl-[acyl-carrier protein] in the cytoplasm. 3-hydroxyacyl-[acyl-carrier-protein] dehydratase (ante-iso-C17:0), no gene assigned.
- H+ + NADH + trans-ante-isoheptadec-2-enoyl-[acyl-carrier protein] → NAD+ + Ante-isoheptadecanoyl-ACP (ante-iso-C17:0ACP) in the cytoplasm. enoyl-[acyl-carrier-protein] reductase (NADH) (ante-iso-C17:0), encoded by XNR_RS24805.
- H+ + NADPH + trans-ante-isoheptadec-2-enoyl-[acyl-carrier protein] → NADP+ + Ante-isoheptadecanoyl-ACP (ante-iso-C17:0ACP) in the cytoplasm. enoyl-[acyl-carrier-protein] reductase (NADPH) (ante-iso-C17:0), encoded by XNR_RS24805.
- H+ + trans-ante-isopentadec-2-enoyl-[acyl-carrier protein] + NADPH → NADP+ + Ante-isopentadecanoyl-ACP (ante-iso-C15:0ACP) in the cytoplasm. enoyl-[acyl-carrier-protein] reductase (NADPH) (ante-iso-C15:0), encoded by XNR_RS24805.
- trans-ante-isotridec-2-enoyl-[acyl-carrier protein] + H+ + NADPH → NADP+ + Ante-isotridecanoyl-ACP (ante-iso-C13:0ACP) in the cytoplasm. enoyl-[acyl-carrier-protein] reductase (NADPH) (ante-iso-C13:0), encoded by XNR_RS24805.
- H+ + trans-ante-isoundec-2-enoyl-[acyl-carrier protein] + NADPH → Ante-isoundecanoyl-ACP (ante-iso-C11:0ACP) + NADP+ in the cytoplasm. enoyl-[acyl-carrier-protein] reductase (NADPH) (ante-iso-C11:0), encoded by XNR_RS24805.
- H+ + trans-ante-isonon-2-enoyl-[acyl-carrier protein] + NADPH → NADP+ + Ante-isononanoyl-ACP (ante-iso-C9:0ACP) in the cytoplasm. enoyl-[acyl-carrier-protein] reductase (NADPH) (ante-iso-C9:0), encoded by XNR_RS24805.
- trans-ante-isohep-2-enoyl-[acyl-carrier protein] + NADPH + H+ → NADP+ + Ante-isoheptanoyl-ACP (ante-iso-C7:0ACP) in the cytoplasm. enoyl-[acyl-carrier-protein] reductase (NADPH) (ante-iso-C7:0), encoded by XNR_RS24805.
- Isobutyryl-ACP (iso-C4:0ACP) + H+ + Malonyl-[acyl-carrier protein] → 3-Oxoisohexanoyl-[acyl-carrier protein] + CO2 + acyl carrier protein in the cytoplasm. 3-oxoacyl-[acyl-carrier-protein] synthase (iso-C6:0), encoded by XNR_RS22340 or XNR_RS00995 or XNR_RS22340.
- H+ + NADPH + 3-Oxoisohexanoyl-[acyl-carrier protein] ⇌ (R)-3-Hydroxyisohexanoyl-[acyl-carrier protein] + NADP+ in the cytoplasm. 3-oxoacyl-[acyl-carrier-protein] reductase (iso-C6:0), encoded by XNR_RS25880 or XNR_RS10170 or XNR_RS04510 or XNR_RS04960 or XNR_RS25470 or XNR_RS04475 or XNR_RS27235 or XNR_RS24800 or XNR_RS04485 or XNR_RS10170 or XNR_RS17750 or XNR_RS01765 or XNR_RS22095 or XNR_RS04475 or XNR_RS27235 or XNR_RS24800 or XNR_RS04485 or XNR_RS24710 or XNR_RS29300 or XNR_RS29155 or XNR_RS22095 or XNR_RS27235.
- (R)-3-Hydroxyisohexanoyl-[acyl-carrier protein] → trans-isohex-2-enoyl-[acyl-carrier protein] + H2O in the cytoplasm. 3-hydroxyacyl-[acyl-carrier-protein] dehydratase (iso-C6:0), no gene assigned.
- H+ + NADH + trans-isohex-2-enoyl-[acyl-carrier protein] → NAD+ + Isohexanoyl-ACP (iso-C6:0ACP) in the cytoplasm. enoyl-[acyl-carrier-protein] reductase (NADH) (iso-C6:0), encoded by XNR_RS24805.
- H+ + Isohexanoyl-ACP (iso-C6:0ACP) + Malonyl-[acyl-carrier protein] → 3-Oxoisooctanoyl-[acyl-carrier protein] + CO2 + acyl carrier protein in the cytoplasm. 3-oxoacyl-[acyl-carrier-protein] synthase (iso-C8:0), encoded by XNR_RS22340 or XNR_RS00995 or XNR_RS22340.
- H+ + 3-Oxoisooctanoyl-[acyl-carrier protein] + NADPH ⇌ (R)-3-Hydroxyisooctanoyl-[acyl-carrier protein] + NADP+ in the cytoplasm. 3-oxoacyl-[acyl-carrier-protein] reductase (iso-C8:0), encoded by XNR_RS25880 or XNR_RS10170 or XNR_RS04510 or XNR_RS04960 or XNR_RS25470 or XNR_RS04475 or XNR_RS27235 or XNR_RS24800 or XNR_RS04485 or XNR_RS10170 or XNR_RS17750 or XNR_RS01765 or XNR_RS22095 or XNR_RS04475 or XNR_RS27235 or XNR_RS24800 or XNR_RS04485 or XNR_RS24710 or XNR_RS29300 or XNR_RS29155 or XNR_RS22095 or XNR_RS27235.
- (R)-3-Hydroxyisooctanoyl-[acyl-carrier protein] → H2O + trans-isooct-2-enoyl-[acyl-carrier protein] in the cytoplasm. 3-hydroxyacyl-[acyl-carrier-protein] dehydratase (iso-C8:0), no gene assigned.
- H+ + NADH + trans-isooct-2-enoyl-[acyl-carrier protein] → NAD+ + Isooctanoyl-ACP (iso-C8:0ACP) in the cytoplasm. enoyl-[acyl-carrier-protein] reductase (NADH) (iso-C8:0), encoded by XNR_RS24805.
- H+ + Malonyl-[acyl-carrier protein] + Isooctanoyl-ACP (iso-C8:0ACP) → 3-Oxoisodecanoyl-[acyl-carrier protein] + CO2 + acyl carrier protein in the cytoplasm. 3-oxoacyl-[acyl-carrier-protein] synthase (iso-C10:0), encoded by XNR_RS22340 or XNR_RS00995 or XNR_RS22340.
- H+ + NADPH + 3-Oxoisodecanoyl-[acyl-carrier protein] ⇌ NADP+ + (R)-3-Hydroxyisodecanoyl-[acyl-carrier protein] in the cytoplasm. 3-oxoacyl-[acyl-carrier-protein] reductase (iso-C10:0), encoded by XNR_RS25880 or XNR_RS10170 or XNR_RS04510 or XNR_RS04960 or XNR_RS25470 or XNR_RS04475 or XNR_RS27235 or XNR_RS24800 or XNR_RS04485 or XNR_RS10170 or XNR_RS17750 or XNR_RS01765 or XNR_RS22095 or XNR_RS04475 or XNR_RS27235 or XNR_RS24800 or XNR_RS04485 or XNR_RS24710 or XNR_RS29300 or XNR_RS29155 or XNR_RS22095 or XNR_RS27235.
- (R)-3-Hydroxyisodecanoyl-[acyl-carrier protein] → trans-isodec-2-enoyl-[acyl-carrier protein] + H2O in the cytoplasm. 3-hydroxyacyl-[acyl-carrier-protein] dehydratase (iso-C10:0), no gene assigned.
- H+ + NADH + trans-isodec-2-enoyl-[acyl-carrier protein] → Isodecanoyl-ACP (iso-C10:0ACP) + NAD+ in the cytoplasm. enoyl-[acyl-carrier-protein] reductase (NADH) (iso-C10:0), encoded by XNR_RS24805.
- Isodecanoyl-ACP (iso-C10:0ACP) + H+ + Malonyl-[acyl-carrier protein] → acyl carrier protein + CO2 + 3-Oxoisododecanoyl-[acyl-carrier protein] in the cytoplasm. 3-oxoacyl-[acyl-carrier-protein] synthase (iso-C12:0), encoded by XNR_RS22340 or XNR_RS00995 or XNR_RS22340.
- 3-Oxoisododecanoyl-[acyl-carrier protein] + H+ + NADPH ⇌ NADP+ + (R)-3-Hydroxyisododecanoyl-[acyl-carrier protein] in the cytoplasm. 3-oxoacyl-[acyl-carrier-protein] reductase (iso-C12:0), encoded by XNR_RS25880 or XNR_RS10170 or XNR_RS04510 or XNR_RS04960 or XNR_RS25470 or XNR_RS04475 or XNR_RS27235 or XNR_RS24800 or XNR_RS04485 or XNR_RS10170 or XNR_RS17750 or XNR_RS01765 or XNR_RS22095 or XNR_RS04475 or XNR_RS27235 or XNR_RS24800 or XNR_RS04485 or XNR_RS24710 or XNR_RS29300 or XNR_RS29155 or XNR_RS22095 or XNR_RS27235.
- (R)-3-Hydroxyisododecanoyl-[acyl-carrier protein] → H2O + trans-isododec-2-enoyl-[acyl-carrier protein] in the cytoplasm. 3-hydroxyacyl-[acyl-carrier-protein] dehydratase (iso-C12:0), no gene assigned.
- H+ + NADH + trans-isododec-2-enoyl-[acyl-carrier protein] → Isododecanoyl-ACP (iso-C12:0ACP) + NAD+ in the cytoplasm. enoyl-[acyl-carrier-protein] reductase (NADH) (iso-C12:0), encoded by XNR_RS24805.
- H+ + Malonyl-[acyl-carrier protein] + Isododecanoyl-ACP (iso-C12:0ACP) → acyl carrier protein + CO2 + 3-Oxoisotetradecanoyl-[acyl-carrier protein] in the cytoplasm. 3-oxoacyl-[acyl-carrier-protein] synthase (iso-C14:0), encoded by XNR_RS22340 or XNR_RS00995 or XNR_RS22340.
- 3-Oxoisotetradecanoyl-[acyl-carrier protein] + H+ + NADPH ⇌ NADP+ + (R)-3-Hydroxyisotetradecanoyl-[acyl-carrier protein] in the cytoplasm. 3-oxoacyl-[acyl-carrier-protein] reductase (iso-C14:0), encoded by XNR_RS25880 or XNR_RS10170 or XNR_RS04510 or XNR_RS04960 or XNR_RS25470 or XNR_RS04475 or XNR_RS27235 or XNR_RS24800 or XNR_RS04485 or XNR_RS10170 or XNR_RS17750 or XNR_RS01765 or XNR_RS22095 or XNR_RS04475 or XNR_RS27235 or XNR_RS24800 or XNR_RS04485 or XNR_RS24710 or XNR_RS29300 or XNR_RS29155 or XNR_RS22095 or XNR_RS27235.
- (R)-3-Hydroxyisotetradecanoyl-[acyl-carrier protein] → H2O + trans-isoetradec-2-enoyl-[acyl-carrier protein] in the cytoplasm. 3-hydroxyacyl-[acyl-carrier-protein] dehydratase (iso-C14:0), no gene assigned.
- H+ + trans-isoetradec-2-enoyl-[acyl-carrier protein] + NADH → Isomyristoyl-ACP (iso-C14:0ACP) + NAD+ in the cytoplasm. enoyl-[acyl-carrier-protein] reductase (NADH) (iso-C14:0), encoded by XNR_RS24805.
- H+ + Isomyristoyl-ACP (iso-C14:0ACP) + Malonyl-[acyl-carrier protein] → 3-Oxoisohexadecanoyl-[acyl-carrier protein] + CO2 + acyl carrier protein in the cytoplasm. 3-oxoacyl-[acyl-carrier-protein] synthase (iso-C16:0), encoded by XNR_RS22340 or XNR_RS00995 or XNR_RS22340.
- 3-Oxoisohexadecanoyl-[acyl-carrier protein] + H+ + NADPH ⇌ R-3-hydroxyisopalmitoyl-[acyl-carrier protein] + NADP+ in the cytoplasm. 3-oxoacyl-[acyl-carrier-protein] reductase (iso-C16:0), encoded by XNR_RS25880 or XNR_RS10170 or XNR_RS04510 or XNR_RS04960 or XNR_RS25470 or XNR_RS04475 or XNR_RS27235 or XNR_RS24800 or XNR_RS04485 or XNR_RS10170 or XNR_RS17750 or XNR_RS01765 or XNR_RS22095 or XNR_RS04475 or XNR_RS27235 or XNR_RS24800 or XNR_RS04485 or XNR_RS24710 or XNR_RS29300 or XNR_RS29155 or XNR_RS22095 or XNR_RS27235.
- R-3-hydroxyisopalmitoyl-[acyl-carrier protein] → trans-isohexadec-2-enoyl-[acyl-carrier protein] + H2O in the cytoplasm. 3-hydroxyacyl-[acyl-carrier-protein] dehydratase (iso-C16:0), no gene assigned.
- H+ + trans-isohexadec-2-enoyl-[acyl-carrier protein] + NADH → Isopalmitoyl-ACP (iso-C16:0ACP) + NAD+ in the cytoplasm. enoyl-[acyl-carrier-protein] reductase (NADH) (iso-C16:0), encoded by XNR_RS24805.
- Isopalmitoyl-ACP (iso-C16:0ACP) + H+ + Malonyl-[acyl-carrier protein] → 3-Oxoisooctadecanoyl-[acyl-carrier protein] + CO2 + acyl carrier protein in the cytoplasm. 3-oxoacyl-[acyl-carrier-protein] synthase (iso-C18:0), encoded by XNR_RS22340 or XNR_RS00995 or XNR_RS22340.
- H+ + NADPH + 3-Oxoisooctadecanoyl-[acyl-carrier protein] ⇌ (R)-3-Hydroxyisooctadecanoyl-[acyl-carrier protein] + NADP+ in the cytoplasm. 3-oxoacyl-[acyl-carrier-protein] reductase (iso-C18:0), encoded by XNR_RS25880 or XNR_RS10170 or XNR_RS04510 or XNR_RS04960 or XNR_RS25470 or XNR_RS04475 or XNR_RS27235 or XNR_RS24800 or XNR_RS04485 or XNR_RS10170 or XNR_RS17750 or XNR_RS01765 or XNR_RS22095 or XNR_RS04475 or XNR_RS27235 or XNR_RS24800 or XNR_RS04485 or XNR_RS24710 or XNR_RS29300 or XNR_RS29155 or XNR_RS22095 or XNR_RS27235.
- H+ + NADPH + trans-isohexadec-2-enoyl-[acyl-carrier protein] → NADP+ + Isopalmitoyl-ACP (iso-C16:0ACP) in the cytoplasm. enoyl-[acyl-carrier-protein] reductase (NADPH) (iso-C16:0), encoded by XNR_RS24805.
- H+ + NADPH + trans-isoetradec-2-enoyl-[acyl-carrier protein] → Isomyristoyl-ACP (iso-C14:0ACP) + NADP+ in the cytoplasm. enoyl-[acyl-carrier-protein] reductase (NADPH) (iso-C14:0), encoded by XNR_RS24805.
- H+ + trans-isododec-2-enoyl-[acyl-carrier protein] + NADPH → Isododecanoyl-ACP (iso-C12:0ACP) + NADP+ in the cytoplasm. enoyl-[acyl-carrier-protein] reductase (NADPH) (iso-C12:0), encoded by XNR_RS24805.
- trans-isodec-2-enoyl-[acyl-carrier protein] + H+ + NADPH → Isodecanoyl-ACP (iso-C10:0ACP) + NADP+ in the cytoplasm. enoyl-[acyl-carrier-protein] reductase (NADPH) (iso-C10:0), encoded by XNR_RS24805.
- trans-isooct-2-enoyl-[acyl-carrier protein] + NADPH + H+ → NADP+ + Isooctanoyl-ACP (iso-C8:0ACP) in the cytoplasm. enoyl-[acyl-carrier-protein] reductase (NADPH) (iso-C8:0), encoded by XNR_RS24805.
- NADPH + trans-isohex-2-enoyl-[acyl-carrier protein] + H+ → Isohexanoyl-ACP (iso-C6:0ACP) + NADP+ in the cytoplasm. enoyl-[acyl-carrier-protein] reductase (NADPH) (iso-C6:0), encoded by XNR_RS24805.
- Isovaleryl-ACP (iso-C5:0ACP) + H+ + Malonyl-[acyl-carrier protein] → 3-Oxoisoheptanoyl-[acyl-carrier protein] + CO2 + acyl carrier protein in the cytoplasm. 3-oxoacyl-[acyl-carrier-protein] synthase (iso-C7:0), encoded by XNR_RS22340 or XNR_RS00995 or XNR_RS22340.
- 3-Oxoisoheptanoyl-[acyl-carrier protein] + NADPH + H+ ⇌ NADP+ + (R)-3-Hydroxyisoheptanoyl-[acyl-carrier protein] in the cytoplasm. 3-oxoacyl-[acyl-carrier-protein] reductase (iso-C7:0), encoded by XNR_RS25880 or XNR_RS10170 or XNR_RS04510 or XNR_RS04960 or XNR_RS25470 or XNR_RS04475 or XNR_RS27235 or XNR_RS24800 or XNR_RS04485 or XNR_RS10170 or XNR_RS17750 or XNR_RS01765 or XNR_RS22095 or XNR_RS04475 or XNR_RS27235 or XNR_RS24800 or XNR_RS04485 or XNR_RS24710 or XNR_RS29300 or XNR_RS29155 or XNR_RS22095 or XNR_RS27235.
- (R)-3-Hydroxyisoheptanoyl-[acyl-carrier protein] → trans-isohep-2-enoyl-[acyl-carrier protein] + H2O in the cytoplasm. 3-hydroxyacyl-[acyl-carrier-protein] dehydratase (iso-C7:0), no gene assigned.
- H+ + NADH + trans-isohep-2-enoyl-[acyl-carrier protein] → Isoheptanoyl-ACP (iso-C7:0ACP) + NAD+ in the cytoplasm. enoyl-[acyl-carrier-protein] reductase (NADH) (iso-C7:0), encoded by XNR_RS24805.
- H+ + Isoheptanoyl-ACP (iso-C7:0ACP) + Malonyl-[acyl-carrier protein] → 3-Oxoisononanoyl-[acyl-carrier protein] + acyl carrier protein + CO2 in the cytoplasm. 3-oxoacyl-[acyl-carrier-protein] synthase (iso-C9:0), encoded by XNR_RS22340 or XNR_RS00995 or XNR_RS22340.
- H+ + NADPH + 3-Oxoisononanoyl-[acyl-carrier protein] ⇌ NADP+ + (R)-3-Hydroxyisononanoyl-[acyl-carrier protein] in the cytoplasm. 3-oxoacyl-[acyl-carrier-protein] reductase (iso-C9:0), encoded by XNR_RS25880 or XNR_RS10170 or XNR_RS04510 or XNR_RS04960 or XNR_RS25470 or XNR_RS04475 or XNR_RS27235 or XNR_RS24800 or XNR_RS04485 or XNR_RS10170 or XNR_RS17750 or XNR_RS01765 or XNR_RS22095 or XNR_RS04475 or XNR_RS27235 or XNR_RS24800 or XNR_RS04485 or XNR_RS24710 or XNR_RS29300 or XNR_RS29155 or XNR_RS22095 or XNR_RS27235.
- (R)-3-Hydroxyisononanoyl-[acyl-carrier protein] → H2O + trans-isonon-2-enoyl-[acyl-carrier protein] in the cytoplasm. 3-hydroxyacyl-[acyl-carrier-protein] dehydratase (iso-C9:0), no gene assigned.
- H+ + trans-isonon-2-enoyl-[acyl-carrier protein] + NADH → Isononanoyl-ACP (iso-C9:0ACP) + NAD+ in the cytoplasm. enoyl-[acyl-carrier-protein] reductase (NADH) (iso-C9:0), encoded by XNR_RS24805.
- Isononanoyl-ACP (iso-C9:0ACP) + H+ + Malonyl-[acyl-carrier protein] → 3-Oxoisoundecanoyl-[acyl-carrier protein] + CO2 + acyl carrier protein in the cytoplasm. 3-oxoacyl-[acyl-carrier-protein] synthase (iso-C11:0), encoded by XNR_RS22340 or XNR_RS00995 or XNR_RS22340.
- H+ + 3-Oxoisoundecanoyl-[acyl-carrier protein] + NADPH ⇌ (R)-3-Hydroxyisoundecanoyl-[acyl-carrier protein] + NADP+ in the cytoplasm. 3-oxoacyl-[acyl-carrier-protein] reductase (iso-C11:0), encoded by XNR_RS25880 or XNR_RS10170 or XNR_RS04510 or XNR_RS04960 or XNR_RS25470 or XNR_RS04475 or XNR_RS27235 or XNR_RS24800 or XNR_RS04485 or XNR_RS10170 or XNR_RS17750 or XNR_RS01765 or XNR_RS22095 or XNR_RS04475 or XNR_RS27235 or XNR_RS24800 or XNR_RS04485 or XNR_RS24710 or XNR_RS29300 or XNR_RS29155 or XNR_RS22095 or XNR_RS27235.
- (R)-3-Hydroxyisoundecanoyl-[acyl-carrier protein] → H2O + trans-isoundec-2-enoyl-[acyl-carrier protein] in the cytoplasm. 3-hydroxyacyl-[acyl-carrier-protein] dehydratase (iso-C11:0), no gene assigned.
- H+ + NADH + trans-isoundec-2-enoyl-[acyl-carrier protein] → Isoundecanoyl-ACP (iso-C11:0ACP) + NAD+ in the cytoplasm. enoyl-[acyl-carrier-protein] reductase (NADH) (iso-C11:0), encoded by XNR_RS24805.
- H+ + Isoundecanoyl-ACP (iso-C11:0ACP) + Malonyl-[acyl-carrier protein] → 3-Oxoisotridecanoyl-[acyl-carrier protein] + CO2 + acyl carrier protein in the cytoplasm. 3-oxoacyl-[acyl-carrier-protein] synthase (iso-C13:0), encoded by XNR_RS22340 or XNR_RS00995 or XNR_RS22340.
- H+ + NADPH + 3-Oxoisotridecanoyl-[acyl-carrier protein] ⇌ NADP+ + (R)-3-Hydroxyisotridecanoyl-[acyl-carrier protein] in the cytoplasm. 3-oxoacyl-[acyl-carrier-protein] reductase (iso-C13:0), encoded by XNR_RS25880 or XNR_RS10170 or XNR_RS04510 or XNR_RS04960 or XNR_RS25470 or XNR_RS04475 or XNR_RS27235 or XNR_RS24800 or XNR_RS04485 or XNR_RS10170 or XNR_RS17750 or XNR_RS01765 or XNR_RS22095 or XNR_RS04475 or XNR_RS27235 or XNR_RS24800 or XNR_RS04485 or XNR_RS24710 or XNR_RS29300 or XNR_RS29155 or XNR_RS22095 or XNR_RS27235.
- (R)-3-Hydroxyisotridecanoyl-[acyl-carrier protein] → H2O + trans-isotridec-2-enoyl-[acyl-carrier protein] in the cytoplasm. 3-hydroxyacyl-[acyl-carrier-protein] dehydratase (iso-C13:0), no gene assigned.
- H+ + NADH + trans-isotridec-2-enoyl-[acyl-carrier protein] → NAD+ + Isotridecanoyl-ACP (iso-C13:0ACP) in the cytoplasm. enoyl-[acyl-carrier-protein] reductase (NADH) (iso-C13:0), encoded by XNR_RS24805.
- Isotridecanoyl-ACP (iso-C13:0ACP) + H+ + Malonyl-[acyl-carrier protein] → CO2 + 3-Oxoisopentadecanoyl-[acyl-carrier protein] + acyl carrier protein in the cytoplasm. 3-oxoacyl-[acyl-carrier-protein] synthase (iso-C15:0), encoded by XNR_RS22340 or XNR_RS00995 or XNR_RS22340.
- 3-Oxoisopentadecanoyl-[acyl-carrier protein] + NADPH + H+ ⇌ NADP+ + (R)-3-Hydroxyisopentadecanoyl-[acyl-carrier protein] in the cytoplasm. 3-oxoacyl-[acyl-carrier-protein] reductase (iso-C15:0), encoded by XNR_RS25880 or XNR_RS10170 or XNR_RS04510 or XNR_RS04960 or XNR_RS25470 or XNR_RS04475 or XNR_RS27235 or XNR_RS24800 or XNR_RS04485 or XNR_RS10170 or XNR_RS17750 or XNR_RS01765 or XNR_RS22095 or XNR_RS04475 or XNR_RS27235 or XNR_RS24800 or XNR_RS04485 or XNR_RS24710 or XNR_RS29300 or XNR_RS29155 or XNR_RS22095 or XNR_RS27235.
- (R)-3-Hydroxyisopentadecanoyl-[acyl-carrier protein] → H2O + trans-isopentadec-2-enoyl-[acyl-carrier protein] in the cytoplasm. 3-hydroxyacyl-[acyl-carrier-protein] dehydratase (iso-C15:0), no gene assigned.
- H+ + NADH + trans-isopentadec-2-enoyl-[acyl-carrier protein] → Isopentadecanoyl-ACP (iso-C15:0ACP) + NAD+ in the cytoplasm. enoyl-[acyl-carrier-protein] reductase (NADH) (iso-C15:0), encoded by XNR_RS24805.
- Isopentadecanoyl-ACP (iso-C15:0ACP) + H+ + Malonyl-[acyl-carrier protein] → 3-Oxoisoheptadecanoyl-[acyl-carrier protein] + CO2 + acyl carrier protein in the cytoplasm. 3-oxoacyl-[acyl-carrier-protein] synthase (iso-C17:0), encoded by XNR_RS22340 or XNR_RS00995 or XNR_RS22340.